One subsystem of Escherichia_coli_K12_SEED_model (yw595/SEED), a genome-scale metabolic model of Escherichia coli K-12: 12 reactions and 12 genes.
The model file names no subsystems; reactions are grouped by the subsystem or pathway that their identifiers have in BiGG, VMH, KEGG or MetaCyc, so a group may be only a fragment of its pathway.

- 2 H2O2 → 2 H2O + O2 in the cytosol. hydrogen-peroxide:hydrogen-peroxide oxidoreductase (EC 1.11.1.21, 1.11.1.6), encoded by b1732orb3942.
- H2O + 10-Formyltetrahydrofolate → Formate + H+ + Tetrahydrofolate in the cytosol. 10-Formyltetrahydrofolate amidohydrolase (EC 3.5.1.10), encoded by purU.
- NAD + Glycine + Tetrahydrofolate → NADH + CO2 + NH3 + 5-10-Methylenetetrahydrofolate in the cytosol. glycine synthase (EC 2.1.2.10), encoded by b2904andb2903andb2905andb0116.
- H2O + NAD + Glycolaldehyde ⇌ NADH + 2 H+ + Glycolate in the cytosol. glycolaldehyde:NAD+ oxidoreductase (EC 1.2.1.21), encoded by aldA.
- NAD + Glycolate ⇌ NADH + Glyoxalate + H+ in the cytosol. Glycolate:NAD+ oxidoreductase (EC 1.1.1.26), encoded by b3553orb1033.
- 2 Glyoxalate + H+ → CO2 + Tartronate semialdehyde in the cytosol. Glyoxylate carboxy-lyase (dimerizing) (EC 4.1.1.47), encoded by gcl.
- Hydroxypyruvate ⇌ Tartronate semialdehyde in the cytosol. Hydroxypyruvate ketol-isomerase (EC 5.3.1.22), encoded by hyi.
- NAD + Glycerate ⇌ NADH + H+ + Tartronate semialdehyde in the cytosol. (R)-Glycerate:NAD+ oxidoreductase (EC 1.1.1.60), encoded by b0509orb3125.
- NADP + Glycolate ⇌ NADPH + Glyoxalate + H+ in the cytosol. Glycolate:NADP+ oxidoreductase (EC 1.1.1.79), encoded by b1033orb3553.
- Isocitrate ⇌ Succinate + Glyoxalate in the cytosol. Isocitrate glyoxylate-lyase (EC 4.1.3.1), encoded by aceA.
- H2O + 2-Phosphoglycolate → Phosphate + H+ + Glycolate in the cytosol. 2-Phosphoglycolate phosphohydrolase (EC 3.1.3.18), encoded by gph.
- Tartrate → H2O + Oxaloacetate in the cytosol. (R,R)-Tartrate hydro-lyase (EC 4.2.1.81), encoded by b3061andb3062.

Genes: b1732orb3942, purU, aldA, gcl, b2904andb2903andb2905andb0116, b3553orb1033, b1033orb3553, hyi, aceA, gph, b3061andb3062, b0509orb3125

Subsystem: Glyoxylate and dicarboxylate metabolism